P1_B7 (Mvgnu/glyclact): Exchange and demand reactions
Organism: an organism or community that the file does not name
430 reactions.

Boundary reactions, extracellular space, both ways: (R)-Propane-1,2-diol; (S)-Propane-1,2-diol; 1,4-alpha-D-glucan; 1,5-Diaminopentane; 2',3'-Cyclic AMP; 2',3'-Cyclic CMP; 2',3'-Cyclic GMP; 2',3'-Cyclic UMP; 2,3-diaminopropionate; 2,5-diketo-D-gluconate; Meso-2,6-Diaminoheptanedioate; 2-Aminoethylphosphonate; 2-Dehydro-3-deoxy-D-gluconate; 2-Dehydro-D-gluconate; 2 Hydroxymethyl phenol; N 2 methyl 3 5 dinitrophenyl 4 methyl 3 5 dinitroaniline; 2-Oxobutanoate; D-Glycerate 2-phosphate; 2-Phosphoglycolate; 3,4-Dihydroxybenzoate; 3,4-Dihydroxyphenylacetaldehyde; N N bis 3 5 dinitrotolyl amine; 3 AMP; 3 CMP; Guanosine 3 phosphate; 3-hydroxycinnamic acid; 3 Hydroxyphenylacetic acid C8H8O3; 3-(3-hydroxy-phenyl)propionate; 3-Methylbutanoic acid; 3-Phospho-D-glycerate; 3 UMP; 4-Aminobutanoate; 4-Hydroxy-benzyl alcohol; 4-Hydroxybenzaldehyde; 4-Hydroxybenzoate; 4-Hydroxyphenylacetaldehyde; 4-Hydroxyphenylacetate; 4-Hydroxy-L-threonine; 5-Dehydro-D-gluconate; 5-Methylthio-5-deoxy-D-ribulose 1-phosphate; 5-Methylthio-D-ribose; 6 Aminopenicillanic acid; L-alanine-D-glutamate-meso-2,6-diaminoheptanedioate-D-alanine; L-alanine-D-glutamate-meso-2,6-diaminoheptanedioate; L-alanine-D-glutamate; L-alanine-L-glutamate; L-Cysteate; 3 Hydroxy 4Z decenic acid; 4-aminobenzoate-glutamate; Acetate; Acetoacetate; Acetaldehyde; N-Acetyl-D-galactosamine 1-phosphate; N-Acetyl-D-galactosamine; N-Acetyl-D-glucosamine 1-phosphate; N-Acetyl-D-glucosamine; N-Acetyl-D-mannosamine; N-Acetylmuramate; N-Acetylneuraminate; Cis-Aconitate; O-Acetyl-L-serine; R Acetoin; Acetamide; Adenine; Adenosine; Silver; Agmatine; 2-Oxoglutarate; Beta-Alanine; Ala L asp L; Ala L glu L; Ala-L-Thr-L; D-Alanine; L-Alanine; Ala-Gln; Ala-His; Ala-Leu; D-Alanyl-D-alanine; L-alanylglycine; D-Allose; Allantoin; AMP; N-Acetyl-D-glucosamine(anhydrous)N-Acetylmuramic acid; Ampicillin; D Arabinose; L-Arabinose; Arbutin 6-phosphate; Arbutin; L-Arginine; L-Ascorbate; L-Asparagine; Arsenite; Arsenate; L-Aspartate; R R 2 3 Butanediol; Biotin; Butanol; Butyrate (n-C4:0); Butanesulfonate; Benzoate; Benzaldehyde; Benzyl alcohol; Calcium; Cadmium; Cellobiose; Cys Gly; Methanethiol; Choline; Choline sulfate; Chsterol c; N,N'-diacetylchitobiose; Trans-Cinnamate; Citrate; Chloride; Chloramphenicol; Carboxymycobactin T (R=8 carbon, final carbon is carboxyl group); CMP; CO2; Co2+; L-Carnitine; Chromate; Cytosine; Crotonobetaine; Copper; Cu+; Hydrogen cyanide; D-Cysteine; L-Cysteine; Cytidine; Deoxyadenosine; DAMP; Decanoate (n-C10:0); DCMP; Deoxycytidine; Dodecanoate (n-C12:0); DGMP; Deoxyguanosine; Dihydroxyacetone; Diacetyl; DIMP C10H12N4O7P; Deoxyinosine; Dimethyl sulfide; Dimethyl sulfoxide; Dopamine; Doxorubicin; Deoxyribose; DTMP; DUMP; Deoxyuridine; 1-deoxy-D-xylulose.

Boundary reactions, extracellular space, both ways: D-Xylonate; Enterochelin; Ethanolamine; Ethanesulfonate; Ethanol; D-Fructose 6-phosphate; Flavin adenine dinucleotide oxidized; Formaldehyde; Iron(III) chelated carboxymycobactin T (R=8 carbon, final carbon is carboxyl group); Fe2+; Iron (Fe3+); Fe(III)dicitrate; 2-3-dihydroxybenzoylserine trimer-Fe-III; Ferric 2,3-dihydroxybenzoylserine; Ferrypyoverdine P putida KT2440 specific; Fe-enterobactin; Generic ferrioxamine-Fe-III; Ferroxamine minus Fe(3); FMN C17H19N4O9P; Formate; N-Formimidoyl-L-glutamate; Formamide; D-Fructose; Fructoselysine; D-Fructuronate; L-Fucose; Fumarate; Fusidic acid; D-Glucose 1-phosphate; Sn-Glycero-3-phosphocholine; Sn-Glycero-3-phosphoethanolamine; Glycerophosphoglycerol; Sn-Glycero-3-phospho-1-inositol; Glycerophosphoserine; D-Glucose 6-phosphate; Alpha-D-Galactose 1-phosphate; Beta D-Galactose; D-Galactose; D Galactosamine C6H13NO5; D-Galactarate; D-Galactonate; L-Galactonate; Galactitol; D-Galacturonate; D-Glucosamine 6-phosphate; D-Glucosamine; Gamma-butyrobetaine; GDP; D-Glucose; Alpha D-glucose; D Gluconate; D-Gluconate; D-Glucarate; D-Glucuronate 1-phosphate; D-Glucuronate; L-Glutamine; L-Glutamate; Gly asn L; Gly asp L; Gly-Cys; Glycine; Gly-Gln; Gly glu L; Gly-Leu; Gly-Met; Gly-Phe; Gly pro L C7H12N2O3; Gly-Tyr; D-Glyceraldehyde; Glycine betaine; Glycerol 2-phosphate; Glycerol 3-phosphate; (R)-Glycerate; Glycerol; Glycolate; Glycylglycine; Glycine-glycine-glutamine tripeptide; GMP; Guanosine; Reduced glutathione; GTP; Guanine; L-gulonate; Hydrogen; Hydrogen peroxide; H2O; Hydrogen sulfide; H+; Hydroxylamine; Hexadecanoate (n-C16:0); Hexadecenoate (n-C16:1); Mercury charged 2; 3-[(3aS,4S,5R,7aS)-5-hydroxy-7a-methyl-1-oxo-octahydro-1H-indene-4-carboxylate; L-Histidine; L-Homoserine; Hydroquinone; Hexanoate (n-C6:0); Hypoxanthine; Isobutyrate; Isocitrate; Indole 3 acetaldehyde; L-Idonate; L-Isoleucine; IMP; Indole; Myo-Inositol; Inosine; Isethionic acid; Iron bound extracellular staphyloferrin B; Potassium; D-Lactate; L-Lactate; Lactose; L-Leucine; Leucylleucine; Lipoate; L-Lysine; Lysine-glutamine-glycine tripeptide; L-Lyxose; M-Xylene; D-Malate; L-Malate; Maltose; Maltoheptaose; Maltohexaose; Maltopentaose; Maltotriose; Maltotetraose; D-Mannose 6-phosphate; D-Mannose; 2(alpha-D-Mannosyl)-D-glycerate; Melibiose; Methanol; Met L ala L C8H16N2O3S; D-Methionine; L-Methionine; 1-O-methyl-Beta-D-glucuronate; L methionine R oxide; L Methionine S oxide; L-methionine-R-sulfoxide; L-Methionine Sulfoxide; Magnesium; S-Methyl-L-methionine; Manganese; D-Mannitol 1-phosphate; D-Mannitol; Molybdate; Methanesulfonate; (2R,4S)-2-methyl-2,3,3,4-tetrahydroxytetrahydrofuran; Nitrogen.

Boundary reactions, extracellular space, both ways: Nitrous oxide; Sodium; Nicotinate; Ammonium; Nickel; NMN; Nitrite; Nitrate; Nitric oxide; Novobiocin; O2; Superoxide anion; Oxaloacetate; Octadecanoate (n-C18:0); Octadecenoate (n-C18:1); Octanoate (n-C8:0); Ornithine; Orotate; Oxalate; P-methyltoluene; Phenylacetic acid; Phenylacetaldehyde; Phenethylamine; Penicillin G C16H18N2O4S; Phosphoenolpyruvate; L-Phenylalanine; Protoheme; Phosphate; Pimelate; (R)-Pantothenate; Propionate (n-C3:0); Propanal; Propanoyl phosphate; Phosphonate; 1-Propanol; Phenylpropanoate; Phosphonate; L-Proline; L-Prolinylglycine; O-Phospho-L-serine; Pseudouridine; Pentanoate; Putrescine; Pyridoxamine; Pyridoxal; Pyridoxine; Pyoverdine P putida specific; Pyruvate; Quinate; Alpha-D-Ribose 5-phosphate; Raffinose; Ribitol; D-Ribose; L-Rhamnose; N Ribosylnicotinamide; Sulfur; Salmochelin-S4; Salmochelin-S4-Fe-III; Salicin; D-Sorbitol; Selenate; D-Serine; L-Serine; Serine-glutamine-glycine tripeptide; Siroheme; Shikimate; Selenite; Sulfite; Sulfate; Spermidine; Staphyloferrin B; Succinate; Sucrose; Sulfoacetate; D-Tagatose; D-tartrate; L-tartrate; Taurine; Tricarballylate; Thiocyanate; Tetrathionate; Thiamin; L-Threonine; L-Threonine O-3-phosphate; Thymine; Thymidine; Trimethylamine; Trimethylamine N-oxide; 2 4 6 Trinitrotoluene; Toluene; Trehalose; L-Tryptophan; Thiosulfate; Tetradecanoate (n-C14:0); Tetradecenoate (n-C14:1); Trithionate; Tetracycline; Tyramine; L-Tyrosine; Phosphotyrosine; UDP-N-acetyl-3-O-(1-carboxyvinyl)-D-glucosamine; UDP-N-acetyl-D-glucosamine; Undecaprenyl phosphate; UDP-N-acetyl-D-galactosamine; UDPglucose; UDPgalactose; UDP-D-glucuronate; UMP; Uracil; Urate; Urea; Uridine; L-Valine; Vanillin; Vanillate; Xanthine; Xanthosine 5'-phosphate; Xanthosine; D-Xylose; L-Xylulose; Zinc.

Boundary reactions, cytosol, leaves the system: 2-Octaprenyl-6-hydroxyphenol; P-Cresol; 4-Hydroxy-benzyl alcohol; 5'-deoxyribose; Aminoacetaldehyde; S-Adenosyl-4-methylthio-2-oxobutanoate; Heme O C49H56FeN4O5; Lipoate (protein bound); Siroheme.